Nitrogen metabolism in Peptoniphilus lacrimalis (metagenomic species pangenome msp_1057c)
Subsystem of Gut microbiome atlas model msp_1057c, a genome-scale metabolic model of Peptoniphilus lacrimalis (metagenomic species pangenome msp_1057c). It holds 5 reactions.
The model file names no subsystems; reactions are grouped by the subsystem or pathway that their identifiers have in BiGG, VMH, KEGG or MetaCyc, so a group may be only a fragment of its pathway.

1. Carbonic acid hydro-lyase (rxn00102), EC 4.2.1.1
   H+ + H2CO3 <=> H2O + CO2  (cytosol)

2. Ammonia:(acceptor) oxidoreductase (rxn00109), EC 1.7.1.10, 1.7.99.1
   NADH + 2 H+ + Hydroxylamine => H2O + NAD + NH3  (cytosol)

3. Nitrile aminohydrolase (rxn00388), EC 3.5.5.1, 3.5.5.2, 3.5.5.5, 3.5.5.7
   2 H2O + R-CN <=> NH3 + Carboxylic acid  (cytosol)

4. ATP:carbamate phosphotransferase (rxn01016), EC 2.7.2.2
   ADP + Carbamoylphosphate => ATP + H+ + Carbamate  (cytosol)

5. ethylnitronate:oxygen 2-oxidoreductase (nitrite-forming) (rxn14250), EC 1.13.12.16
   O2 + FMNH2 + Ethylnitronate => H2O + FMN + Acetaldehyde + Nitrite  (cytosol)